One subsystem of Bacteroides caccae ATCC 43185 (cgj-tang/MAMBO_MCMC_run), a genome-scale metabolic model of Bacteroides caccae ATCC 43185: 15 reactions and 4 genes.
The model file names no subsystems; reactions are grouped by the subsystem or pathway that their identifiers have in BiGG, VMH, KEGG or MetaCyc, so a group may be only a fragment of its pathway.

- L-alanyl-L-aspartate + H2O <=> L-alanine + L-aspartate(1-) in the cytosol. Hydrolysis of L-alanyl-L-aspartate (EC 3.4.11.23), encoded by 0000000.0.peg.1593 [g83] or 0000000.0.peg.213 [g84] or 0000000.0.peg.2672 [g85] or 0000000.0.peg.811 [g86].
- L-alanyl-L-glutamine + H2O <=> L-alanine + L-glutamine in the cytosol. Hydrolysis of L-alanyl-L-glutamine (EC 3.4.11.23), encoded by 0000000.0.peg.1593 [g83] or 0000000.0.peg.213 [g84] or 0000000.0.peg.2672 [g85] or 0000000.0.peg.811 [g86].
- L-alanyl-L-glutamate + H2O <=> L-alanine + L-glutamate(1-) in the cytosol. Hydrolysis of L-alanyl-L-glutamate (EC 3.4.11.23), encoded by 0000000.0.peg.1593 [g83] or 0000000.0.peg.213 [g84] or 0000000.0.peg.2672 [g85] or 0000000.0.peg.811 [g86].
- L-alanylglycine + H2O <=> L-alanine + Glycine in the cytosol. Hydrolysis of L-alanylglycine (EC 3.4.11.23), encoded by 0000000.0.peg.1593 [g83] or 0000000.0.peg.213 [g84] or 0000000.0.peg.2672 [g85] or 0000000.0.peg.811 [g86].
- L-alanyl-L-histidine + H2O <=> L-alanine + L-histidine in the cytosol. Hydrolysis of L-alanyl-L-histidine (EC 3.4.11.23), encoded by 0000000.0.peg.1593 [g83] or 0000000.0.peg.213 [g84] or 0000000.0.peg.2672 [g85] or 0000000.0.peg.811 [g86].
- L-alanyl-L-leucine + H2O <=> L-alanine + L-leucine in the cytosol. Hydrolysis of L-alanyl-L-leucine (EC 3.4.11.23), encoded by 0000000.0.peg.1593 [g83] or 0000000.0.peg.213 [g84] or 0000000.0.peg.2672 [g85] or 0000000.0.peg.811 [g86].
- L-alanyl-L-threonine + H2O <=> L-alanine + L-threonine in the cytosol. Hydrolysis of L-alanyl-L-threonine (EC 3.4.11.23), encoded by 0000000.0.peg.1593 [g83] or 0000000.0.peg.213 [g84] or 0000000.0.peg.2672 [g85] or 0000000.0.peg.811 [g86].
- H2O + L-methionyl-L-alanine <=> L-alanine + L-methionine in the cytosol. Hydrolysis of L-methionyl-L-alanine (EC 3.4.11.23), encoded by 0000000.0.peg.1593 [g83] or 0000000.0.peg.213 [g84] or 0000000.0.peg.2672 [g85] or 0000000.0.peg.811 [g86].
- Glycyl-L-methionine + H2O <=> Glycine + L-methionine in the cytosol. Hydrolysis of Glycyl-L-methionine (EC 3.4.11.23), encoded by 0000000.0.peg.1593 [g83] or 0000000.0.peg.213 [g84] or 0000000.0.peg.2672 [g85] or 0000000.0.peg.811 [g86].
- Glycyl-L-asparagine + H2O <=> L-asparagine + Glycine in the cytosol. Hydrolysis of Glycyl-L-asparagine (EC 3.4.11.23), encoded by 0000000.0.peg.1593 [g83] or 0000000.0.peg.213 [g84] or 0000000.0.peg.2672 [g85] or 0000000.0.peg.811 [g86].
- Glycyl-L-aspartate + H2O <=> L-aspartate(1-) + Glycine in the cytosol. Hydrolysis of Glycyl-L-aspartate (EC 3.4.11.23), encoded by 0000000.0.peg.1593 [g83] or 0000000.0.peg.213 [g84] or 0000000.0.peg.2672 [g85] or 0000000.0.peg.811 [g86].
- Glycyl-L-glutamine + H2O <=> L-glutamine + Glycine in the cytosol. Hydrolysis of Glycyl-L-glutamine (EC 3.4.11.23), encoded by 0000000.0.peg.1593 [g83] or 0000000.0.peg.213 [g84] or 0000000.0.peg.2672 [g85] or 0000000.0.peg.811 [g86].
- Glycyl-L-glutamate + H2O <=> L-glutamate(1-) + Glycine in the cytosol. Hydrolysis of Glycyl-L-glutamate (EC 3.4.11.23), encoded by 0000000.0.peg.1593 [g83] or 0000000.0.peg.213 [g84] or 0000000.0.peg.2672 [g85] or 0000000.0.peg.811 [g86].
- Glycyl-L-tyrosine + H2O <=> Glycine + L-tyrosine in the cytosol. Hydrolysis of Glycyl-L-tyrosine (EC 3.4.11.23), encoded by 0000000.0.peg.1593 [g83] or 0000000.0.peg.213 [g84] or 0000000.0.peg.2672 [g85] or 0000000.0.peg.811 [g86].
- Gly-Cys + H2O => L-cysteine + Glycine in the cytosol. Gly-Cys aminopeptidase, encoded by 0000000.0.peg.1593 [g83] or 0000000.0.peg.213 [g84] or 0000000.0.peg.2672 [g85] or 0000000.0.peg.811 [g86].

Genes: 0000000.0.peg.1593, 0000000.0.peg.213, 0000000.0.peg.2672, 0000000.0.peg.811

Subsystem: Peptide metabolism